A. niger genome-scale model (opencobra/cobratoolbox): Oxalic acid
Organism: an organism or community that the file does not name
3 reactions.

1. Oxaloacetate acetylhydrolase (oahA), EC 3.7.1.1
   H2O + Oxaloacetate → Acetate + Oxalate  (cytoplasm)

2. Oxalate decarboxylase, EC 4.1.1.2
   Oxalate → CO2 + Formate  (cytoplasm)

3. Oxalate decarboxylase, EC 4.1.1.2
   Oxalate → CO2 + Formate  (extracellular)